One subsystem of ecModel (SysBioChalmers/EnzymeConstrained_humanModels), a genome-scale metabolic model of Homo sapiens: 704 reactions and 6 genes (part 2 of 4).

reaction | equation | compartment | EC | gene rule | PMID
(reversible) (arm) | (13Z)-octadecenoyl-CoA + AMP + PPi -> pmet_HMR_0255_REV | cytosol | - | ACSL4 or ACSL3 or SLC27A2 or ACSL1 or ACSL5 | -
(reversible) (No1) | 0.00023148 prot_O60488 [extracellular] + pmet_HMR_0255_REV [cytosol] -> (13Z)-octadecenoic acid [cytosol] + ATP [cytosol] + CoA [cytosol] | several | - | ACSL4 | -
(reversible) (No2) | 0.00023148 prot_O95573 [extracellular] + pmet_HMR_0255_REV [cytosol] -> (13Z)-octadecenoic acid [cytosol] + ATP [cytosol] + CoA [cytosol] | several | - | ACSL3 | -
(reversible) (No3) | 0.00023148 prot_O14975 [extracellular] + pmet_HMR_0255_REV [cytosol] -> (13Z)-octadecenoic acid [cytosol] + ATP [cytosol] + CoA [cytosol] | several | - | SLC27A2 | -
(reversible) (No4) | 0.00023148 prot_P33121 [extracellular] + pmet_HMR_0255_REV [cytosol] -> (13Z)-octadecenoic acid [cytosol] + ATP [cytosol] + CoA [cytosol] | several | - | ACSL1 | -
(reversible) (No5) | 0.00023148 prot_Q9ULC5 [extracellular] + pmet_HMR_0255_REV [cytosol] -> (13Z)-octadecenoic acid [cytosol] + ATP [cytosol] + CoA [cytosol] | several | - | ACSL5 | -
(reversible) (No2) | 0.0095785 prot_O95573 [extracellular] + pmet_HMR_0271_REV [cytosol] -> (13Z)-octadecenoyl-CoA [cytosol] + AMP [cytosol] + PPi [cytosol] | several | - | ACSL3 | -
(reversible) (No3) | 0.0095785 prot_O14975 [extracellular] + pmet_HMR_0271_REV [cytosol] -> (13Z)-octadecenoyl-CoA [cytosol] + AMP [cytosol] + PPi [cytosol] | several | - | SLC27A2 | -
(reversible) (No4) | 0.0095785 prot_P33121 [extracellular] + pmet_HMR_0271_REV [cytosol] -> (13Z)-octadecenoyl-CoA [cytosol] + AMP [cytosol] + PPi [cytosol] | several | - | ACSL1 | -
(reversible) (No5) | 0.0095785 prot_Q9ULC5 [extracellular] + pmet_HMR_0271_REV [cytosol] -> (13Z)-octadecenoyl-CoA [cytosol] + AMP [cytosol] + PPi [cytosol] | several | - | ACSL5 | -
(No2) | 0.00023148 prot_O95573 [extracellular] + pmet_HMR_0271 [cytosol] -> (7Z)-octadecenoic acid [cytosol] + ATP [cytosol] + CoA [cytosol] | several | - | ACSL3 | -
(No3) | 0.00023148 prot_O14975 [extracellular] + pmet_HMR_0271 [cytosol] -> (7Z)-octadecenoic acid [cytosol] + ATP [cytosol] + CoA [cytosol] | several | - | SLC27A2 | -
(No4) | 0.00023148 prot_P33121 [extracellular] + pmet_HMR_0271 [cytosol] -> (7Z)-octadecenoic acid [cytosol] + ATP [cytosol] + CoA [cytosol] | several | - | ACSL1 | -
(No5) | 0.00023148 prot_Q9ULC5 [extracellular] + pmet_HMR_0271 [cytosol] -> (7Z)-octadecenoic acid [cytosol] + ATP [cytosol] + CoA [cytosol] | several | - | ACSL5 | -
(No2) | 0.0095785 prot_O95573 [extracellular] + pmet_HMR_0255 [cytosol] -> (13Z)-octadecenoyl-CoA [cytosol] + AMP [cytosol] + PPi [cytosol] | several | - | ACSL3 | -
(No3) | 0.0095785 prot_O14975 [extracellular] + pmet_HMR_0255 [cytosol] -> (13Z)-octadecenoyl-CoA [cytosol] + AMP [cytosol] + PPi [cytosol] | several | - | SLC27A2 | -
(No4) | 0.0095785 prot_P33121 [extracellular] + pmet_HMR_0255 [cytosol] -> (13Z)-octadecenoyl-CoA [cytosol] + AMP [cytosol] + PPi [cytosol] | several | - | ACSL1 | -
(No5) | 0.0095785 prot_Q9ULC5 [extracellular] + pmet_HMR_0255 [cytosol] -> (13Z)-octadecenoyl-CoA [cytosol] + AMP [cytosol] + PPi [cytosol] | several | - | ACSL5 | -
(arm) | AMP + cis-vaccenoyl-CoA + PPi -> pmet_HMR_0259 | cytosol | - | ACSL4 or ACSL3 or SLC27A2 or ACSL1 or ACSL5 | -
(No1) | 0.00023148 prot_O60488 [extracellular] + pmet_HMR_0259 [cytosol] -> ATP [cytosol] + cis-vaccenic acid [cytosol] + CoA [cytosol] | several | - | ACSL4 | -
(reversible) (arm) | ATP + cis-vaccenic acid + CoA -> pmet_HMR_0259_REV | cytosol | - | ACSL4 or ACSL3 or SLC27A2 or ACSL1 or ACSL5 | -
(reversible) (No1) | 0.0095785 prot_O60488 [extracellular] + pmet_HMR_0259_REV [cytosol] -> AMP [cytosol] + cis-vaccenoyl-CoA [cytosol] + PPi [cytosol] | several | - | ACSL4 | -
(reversible) (No2) | 0.0095785 prot_O95573 [extracellular] + pmet_HMR_0259_REV [cytosol] -> AMP [cytosol] + cis-vaccenoyl-CoA [cytosol] + PPi [cytosol] | several | - | ACSL3 | -
(reversible) (No3) | 0.0095785 prot_O14975 [extracellular] + pmet_HMR_0259_REV [cytosol] -> AMP [cytosol] + cis-vaccenoyl-CoA [cytosol] + PPi [cytosol] | several | - | SLC27A2 | -
(reversible) (No4) | 0.0095785 prot_P33121 [extracellular] + pmet_HMR_0259_REV [cytosol] -> AMP [cytosol] + cis-vaccenoyl-CoA [cytosol] + PPi [cytosol] | several | - | ACSL1 | -
(reversible) (No5) | 0.0095785 prot_Q9ULC5 [extracellular] + pmet_HMR_0259_REV [cytosol] -> AMP [cytosol] + cis-vaccenoyl-CoA [cytosol] + PPi [cytosol] | several | - | ACSL5 | -
(No2) | 0.00023148 prot_O95573 [extracellular] + pmet_HMR_0259 [cytosol] -> ATP [cytosol] + cis-vaccenic acid [cytosol] + CoA [cytosol] | several | - | ACSL3 | -
(No3) | 0.00023148 prot_O14975 [extracellular] + pmet_HMR_0259 [cytosol] -> ATP [cytosol] + cis-vaccenic acid [cytosol] + CoA [cytosol] | several | - | SLC27A2 | -
(No4) | 0.00023148 prot_P33121 [extracellular] + pmet_HMR_0259 [cytosol] -> ATP [cytosol] + cis-vaccenic acid [cytosol] + CoA [cytosol] | several | - | ACSL1 | -
(No5) | 0.00023148 prot_Q9ULC5 [extracellular] + pmet_HMR_0259 [cytosol] -> ATP [cytosol] + cis-vaccenic acid [cytosol] + CoA [cytosol] | several | - | ACSL5 | -
(arm) | (9E)-octadecenoyl-CoA + AMP + PPi -> pmet_HMR_0267 | cytosol | - | ACSL4 or ACSL3 or SLC27A2 or ACSL1 or ACSL5 | -
(No1) | 0.00023148 prot_O60488 [extracellular] + pmet_HMR_0267 [cytosol] -> ATP [cytosol] + CoA [cytosol] + elaidate [cytosol] | several | - | ACSL4 | -
(reversible) (arm) | ATP + CoA + elaidate -> pmet_HMR_0267_REV | cytosol | - | ACSL4 or ACSL3 or SLC27A2 or ACSL1 or ACSL5 | -
(reversible) (No1) | 0.0095785 prot_O60488 [extracellular] + pmet_HMR_0267_REV [cytosol] -> (9E)-octadecenoyl-CoA [cytosol] + AMP [cytosol] + PPi [cytosol] | several | - | ACSL4 | -
(reversible) (No2) | 0.0095785 prot_O95573 [extracellular] + pmet_HMR_0267_REV [cytosol] -> (9E)-octadecenoyl-CoA [cytosol] + AMP [cytosol] + PPi [cytosol] | several | - | ACSL3 | -
(reversible) (No3) | 0.0095785 prot_O14975 [extracellular] + pmet_HMR_0267_REV [cytosol] -> (9E)-octadecenoyl-CoA [cytosol] + AMP [cytosol] + PPi [cytosol] | several | - | SLC27A2 | -
(reversible) (No4) | 0.0095785 prot_P33121 [extracellular] + pmet_HMR_0267_REV [cytosol] -> (9E)-octadecenoyl-CoA [cytosol] + AMP [cytosol] + PPi [cytosol] | several | - | ACSL1 | -
(reversible) (No5) | 0.0095785 prot_Q9ULC5 [extracellular] + pmet_HMR_0267_REV [cytosol] -> (9E)-octadecenoyl-CoA [cytosol] + AMP [cytosol] + PPi [cytosol] | several | - | ACSL5 | -
(No2) | 0.00023148 prot_O95573 [extracellular] + pmet_HMR_0267 [cytosol] -> ATP [cytosol] + CoA [cytosol] + elaidate [cytosol] | several | - | ACSL3 | -
(No3) | 0.00023148 prot_O14975 [extracellular] + pmet_HMR_0267 [cytosol] -> ATP [cytosol] + CoA [cytosol] + elaidate [cytosol] | several | - | SLC27A2 | -
(No4) | 0.00023148 prot_P33121 [extracellular] + pmet_HMR_0267 [cytosol] -> ATP [cytosol] + CoA [cytosol] + elaidate [cytosol] | several | - | ACSL1 | -
(No5) | 0.00023148 prot_Q9ULC5 [extracellular] + pmet_HMR_0267 [cytosol] -> ATP [cytosol] + CoA [cytosol] + elaidate [cytosol] | several | - | ACSL5 | -
(arm) | (6Z,9Z)-octadecadienoic acid + ATP + CoA -> pmet_HMR_0275 | cytosol | - | ACSL4 or ACSL3 or SLC27A2 or ACSL1 or ACSL5 | -
(No1) | 0.0095785 prot_O60488 [extracellular] + pmet_HMR_0275 [cytosol] -> (6Z,9Z)-octadecadienoyl-CoA [cytosol] + AMP [cytosol] + PPi [cytosol] | several | - | ACSL4 | -
(reversible) (arm) | (6Z,9Z)-octadecadienoyl-CoA + AMP + PPi -> pmet_HMR_0275_REV | cytosol | - | ACSL4 or ACSL3 or SLC27A2 or ACSL1 or ACSL5 | -
(reversible) (No1) | 0.00023148 prot_O60488 [extracellular] + pmet_HMR_0275_REV [cytosol] -> (6Z,9Z)-octadecadienoic acid [cytosol] + ATP [cytosol] + CoA [cytosol] | several | - | ACSL4 | -
(reversible) (No2) | 0.00023148 prot_O95573 [extracellular] + pmet_HMR_0275_REV [cytosol] -> (6Z,9Z)-octadecadienoic acid [cytosol] + ATP [cytosol] + CoA [cytosol] | several | - | ACSL3 | -
(reversible) (No3) | 0.00023148 prot_O14975 [extracellular] + pmet_HMR_0275_REV [cytosol] -> (6Z,9Z)-octadecadienoic acid [cytosol] + ATP [cytosol] + CoA [cytosol] | several | - | SLC27A2 | -
(reversible) (No4) | 0.00023148 prot_P33121 [extracellular] + pmet_HMR_0275_REV [cytosol] -> (6Z,9Z)-octadecadienoic acid [cytosol] + ATP [cytosol] + CoA [cytosol] | several | - | ACSL1 | -
(reversible) (No5) | 0.00023148 prot_Q9ULC5 [extracellular] + pmet_HMR_0275_REV [cytosol] -> (6Z,9Z)-octadecadienoic acid [cytosol] + ATP [cytosol] + CoA [cytosol] | several | - | ACSL5 | -
(No2) | 0.0095785 prot_O95573 [extracellular] + pmet_HMR_0275 [cytosol] -> (6Z,9Z)-octadecadienoyl-CoA [cytosol] + AMP [cytosol] + PPi [cytosol] | several | - | ACSL3 | -
(No3) | 0.0095785 prot_O14975 [extracellular] + pmet_HMR_0275 [cytosol] -> (6Z,9Z)-octadecadienoyl-CoA [cytosol] + AMP [cytosol] + PPi [cytosol] | several | - | SLC27A2 | -
(No4) | 0.0095785 prot_P33121 [extracellular] + pmet_HMR_0275 [cytosol] -> (6Z,9Z)-octadecadienoyl-CoA [cytosol] + AMP [cytosol] + PPi [cytosol] | several | - | ACSL1 | -
(No5) | 0.0095785 prot_Q9ULC5 [extracellular] + pmet_HMR_0275 [cytosol] -> (6Z,9Z)-octadecadienoyl-CoA [cytosol] + AMP [cytosol] + PPi [cytosol] | several | - | ACSL5 | -
(arm) | AMP + nonadecanoyl-CoA + PPi -> pmet_HMR_0279 | cytosol | - | ACSL4 or ACSL3 or SLC27A2 or ACSL1 or ACSL5 | -
(No1) | 0.00023148 prot_O60488 [extracellular] + pmet_HMR_0279 [cytosol] -> ATP [cytosol] + CoA [cytosol] + nonadecylic acid [cytosol] | several | - | ACSL4 | -
(reversible) (arm) | ATP + CoA + nonadecylic acid -> pmet_HMR_0279_REV | cytosol | - | ACSL4 or ACSL3 or SLC27A2 or ACSL1 or ACSL5 | -
(reversible) (No1) | 0.0095785 prot_O60488 [extracellular] + pmet_HMR_0279_REV [cytosol] -> AMP [cytosol] + nonadecanoyl-CoA [cytosol] + PPi [cytosol] | several | - | ACSL4 | -
(reversible) (No2) | 0.0095785 prot_O95573 [extracellular] + pmet_HMR_0279_REV [cytosol] -> AMP [cytosol] + nonadecanoyl-CoA [cytosol] + PPi [cytosol] | several | - | ACSL3 | -
(reversible) (No3) | 0.0095785 prot_O14975 [extracellular] + pmet_HMR_0279_REV [cytosol] -> AMP [cytosol] + nonadecanoyl-CoA [cytosol] + PPi [cytosol] | several | - | SLC27A2 | -
(reversible) (No4) | 0.0095785 prot_P33121 [extracellular] + pmet_HMR_0279_REV [cytosol] -> AMP [cytosol] + nonadecanoyl-CoA [cytosol] + PPi [cytosol] | several | - | ACSL1 | -
(reversible) (No5) | 0.0095785 prot_Q9ULC5 [extracellular] + pmet_HMR_0279_REV [cytosol] -> AMP [cytosol] + nonadecanoyl-CoA [cytosol] + PPi [cytosol] | several | - | ACSL5 | -
(No2) | 0.00023148 prot_O95573 [extracellular] + pmet_HMR_0279 [cytosol] -> ATP [cytosol] + CoA [cytosol] + nonadecylic acid [cytosol] | several | - | ACSL3 | -
(No3) | 0.00023148 prot_O14975 [extracellular] + pmet_HMR_0279 [cytosol] -> ATP [cytosol] + CoA [cytosol] + nonadecylic acid [cytosol] | several | - | SLC27A2 | -
(No4) | 0.00023148 prot_P33121 [extracellular] + pmet_HMR_0279 [cytosol] -> ATP [cytosol] + CoA [cytosol] + nonadecylic acid [cytosol] | several | - | ACSL1 | -
(No5) | 0.00023148 prot_Q9ULC5 [extracellular] + pmet_HMR_0279 [cytosol] -> ATP [cytosol] + CoA [cytosol] + nonadecylic acid [cytosol] | several | - | ACSL5 | -
(arm) | AMP + eicosanoyl-CoA + PPi -> pmet_HMR_0283 | cytosol | - | ACSL4 or ACSL3 or SLC27A2 or ACSL1 or ACSL5 | -
(No1) | 0.00023148 prot_O60488 [extracellular] + pmet_HMR_0283 [cytosol] -> ATP [cytosol] + CoA [cytosol] + eicosanoate [cytosol] | several | - | ACSL4 | -
(reversible) (arm) | ATP + CoA + eicosanoate -> pmet_HMR_0283_REV | cytosol | - | ACSL4 or ACSL3 or SLC27A2 or ACSL1 or ACSL5 | -
(reversible) (No1) | 0.0095785 prot_O60488 [extracellular] + pmet_HMR_0283_REV [cytosol] -> AMP [cytosol] + eicosanoyl-CoA [cytosol] + PPi [cytosol] | several | - | ACSL4 | -
(reversible) (No2) | 0.0095785 prot_O95573 [extracellular] + pmet_HMR_0283_REV [cytosol] -> AMP [cytosol] + eicosanoyl-CoA [cytosol] + PPi [cytosol] | several | - | ACSL3 | -
(reversible) (No3) | 0.0095785 prot_O14975 [extracellular] + pmet_HMR_0283_REV [cytosol] -> AMP [cytosol] + eicosanoyl-CoA [cytosol] + PPi [cytosol] | several | - | SLC27A2 | -
(reversible) (No4) | 0.0095785 prot_P33121 [extracellular] + pmet_HMR_0283_REV [cytosol] -> AMP [cytosol] + eicosanoyl-CoA [cytosol] + PPi [cytosol] | several | - | ACSL1 | -
(reversible) (No5) | 0.0095785 prot_Q9ULC5 [extracellular] + pmet_HMR_0283_REV [cytosol] -> AMP [cytosol] + eicosanoyl-CoA [cytosol] + PPi [cytosol] | several | - | ACSL5 | -
(No2) | 0.00023148 prot_O95573 [extracellular] + pmet_HMR_0283 [cytosol] -> ATP [cytosol] + CoA [cytosol] + eicosanoate [cytosol] | several | - | ACSL3 | -
(No3) | 0.00023148 prot_O14975 [extracellular] + pmet_HMR_0283 [cytosol] -> ATP [cytosol] + CoA [cytosol] + eicosanoate [cytosol] | several | - | SLC27A2 | -
(No4) | 0.00023148 prot_P33121 [extracellular] + pmet_HMR_0283 [cytosol] -> ATP [cytosol] + CoA [cytosol] + eicosanoate [cytosol] | several | - | ACSL1 | -
(No5) | 0.00023148 prot_Q9ULC5 [extracellular] + pmet_HMR_0283 [cytosol] -> ATP [cytosol] + CoA [cytosol] + eicosanoate [cytosol] | several | - | ACSL5 | -
(arm) | (13Z)-eicosenoic acid + ATP + CoA -> pmet_HMR_0289 | cytosol | - | ACSL4 or ACSL3 or SLC27A2 or ACSL1 or ACSL5 | -
(No1) | 0.0095785 prot_O60488 [extracellular] + pmet_HMR_0289 [cytosol] -> (13Z)-eicosenoyl-CoA [cytosol] + AMP [cytosol] + PPi [cytosol] | several | - | ACSL4 | -
(reversible) (arm) | (13Z)-eicosenoyl-CoA + AMP + PPi -> pmet_HMR_0289_REV | cytosol | - | ACSL4 or ACSL3 or SLC27A2 or ACSL1 or ACSL5 | -
(reversible) (No1) | 0.00023148 prot_O60488 [extracellular] + pmet_HMR_0289_REV [cytosol] -> (13Z)-eicosenoic acid [cytosol] + ATP [cytosol] + CoA [cytosol] | several | - | ACSL4 | -
(reversible) (No2) | 0.00023148 prot_O95573 [extracellular] + pmet_HMR_0289_REV [cytosol] -> (13Z)-eicosenoic acid [cytosol] + ATP [cytosol] + CoA [cytosol] | several | - | ACSL3 | -
(reversible) (No3) | 0.00023148 prot_O14975 [extracellular] + pmet_HMR_0289_REV [cytosol] -> (13Z)-eicosenoic acid [cytosol] + ATP [cytosol] + CoA [cytosol] | several | - | SLC27A2 | -
(reversible) (No4) | 0.00023148 prot_P33121 [extracellular] + pmet_HMR_0289_REV [cytosol] -> (13Z)-eicosenoic acid [cytosol] + ATP [cytosol] + CoA [cytosol] | several | - | ACSL1 | -
(reversible) (No5) | 0.00023148 prot_Q9ULC5 [extracellular] + pmet_HMR_0289_REV [cytosol] -> (13Z)-eicosenoic acid [cytosol] + ATP [cytosol] + CoA [cytosol] | several | - | ACSL5 | -
(No2) | 0.0095785 prot_O95573 [extracellular] + pmet_HMR_0289 [cytosol] -> (13Z)-eicosenoyl-CoA [cytosol] + AMP [cytosol] + PPi [cytosol] | several | - | ACSL3 | -
(No3) | 0.0095785 prot_O14975 [extracellular] + pmet_HMR_0289 [cytosol] -> (13Z)-eicosenoyl-CoA [cytosol] + AMP [cytosol] + PPi [cytosol] | several | - | SLC27A2 | -
(No4) | 0.0095785 prot_P33121 [extracellular] + pmet_HMR_0289 [cytosol] -> (13Z)-eicosenoyl-CoA [cytosol] + AMP [cytosol] + PPi [cytosol] | several | - | ACSL1 | -
(No5) | 0.0095785 prot_Q9ULC5 [extracellular] + pmet_HMR_0289 [cytosol] -> (13Z)-eicosenoyl-CoA [cytosol] + AMP [cytosol] + PPi [cytosol] | several | - | ACSL5 | -
(arm) | (11Z)-eicosenoyl-CoA + AMP + PPi -> pmet_HMR_0293 | cytosol | - | ACSL4 or ACSL3 or SLC27A2 or ACSL1 or ACSL5 | -
(No1) | 0.00023148 prot_O60488 [extracellular] + pmet_HMR_0293 [cytosol] -> ATP [cytosol] + cis-gondoic acid [cytosol] + CoA [cytosol] | several | - | ACSL4 | -
(reversible) (arm) | ATP + cis-gondoic acid + CoA -> pmet_HMR_0293_REV | cytosol | - | ACSL4 or ACSL3 or SLC27A2 or ACSL1 or ACSL5 | -
(reversible) (No1) | 0.0095785 prot_O60488 [extracellular] + pmet_HMR_0293_REV [cytosol] -> (11Z)-eicosenoyl-CoA [cytosol] + AMP [cytosol] + PPi [cytosol] | several | - | ACSL4 | -
(reversible) (No2) | 0.0095785 prot_O95573 [extracellular] + pmet_HMR_0293_REV [cytosol] -> (11Z)-eicosenoyl-CoA [cytosol] + AMP [cytosol] + PPi [cytosol] | several | - | ACSL3 | -
(reversible) (No3) | 0.0095785 prot_O14975 [extracellular] + pmet_HMR_0293_REV [cytosol] -> (11Z)-eicosenoyl-CoA [cytosol] + AMP [cytosol] + PPi [cytosol] | several | - | SLC27A2 | -
(reversible) (No4) | 0.0095785 prot_P33121 [extracellular] + pmet_HMR_0293_REV [cytosol] -> (11Z)-eicosenoyl-CoA [cytosol] + AMP [cytosol] + PPi [cytosol] | several | - | ACSL1 | -
(reversible) (No5) | 0.0095785 prot_Q9ULC5 [extracellular] + pmet_HMR_0293_REV [cytosol] -> (11Z)-eicosenoyl-CoA [cytosol] + AMP [cytosol] + PPi [cytosol] | several | - | ACSL5 | -
(No2) | 0.00023148 prot_O95573 [extracellular] + pmet_HMR_0293 [cytosol] -> ATP [cytosol] + cis-gondoic acid [cytosol] + CoA [cytosol] | several | - | ACSL3 | -
(No3) | 0.00023148 prot_O14975 [extracellular] + pmet_HMR_0293 [cytosol] -> ATP [cytosol] + cis-gondoic acid [cytosol] + CoA [cytosol] | several | - | SLC27A2 | -
(No4) | 0.00023148 prot_P33121 [extracellular] + pmet_HMR_0293 [cytosol] -> ATP [cytosol] + cis-gondoic acid [cytosol] + CoA [cytosol] | several | - | ACSL1 | -
(No5) | 0.00023148 prot_Q9ULC5 [extracellular] + pmet_HMR_0293 [cytosol] -> ATP [cytosol] + cis-gondoic acid [cytosol] + CoA [cytosol] | several | - | ACSL5 | -
(arm) | 9-eicosenoic acid + ATP + CoA -> pmet_HMR_0297 | cytosol | - | ACSL4 or ACSL3 or SLC27A2 or ACSL1 or ACSL5 | -
(No1) | 0.0095785 prot_O60488 [extracellular] + pmet_HMR_0297 [cytosol] -> 9-eicosenoyl-CoA [cytosol] + AMP [cytosol] + PPi [cytosol] | several | - | ACSL4 | -
(reversible) (arm) | 9-eicosenoyl-CoA + AMP + PPi -> pmet_HMR_0297_REV | cytosol | - | ACSL4 or ACSL3 or SLC27A2 or ACSL1 or ACSL5 | -
(reversible) (No1) | 0.00023148 prot_O60488 [extracellular] + pmet_HMR_0297_REV [cytosol] -> 9-eicosenoic acid [cytosol] + ATP [cytosol] + CoA [cytosol] | several | - | ACSL4 | -
(reversible) (No2) | 0.00023148 prot_O95573 [extracellular] + pmet_HMR_0297_REV [cytosol] -> 9-eicosenoic acid [cytosol] + ATP [cytosol] + CoA [cytosol] | several | - | ACSL3 | -
(reversible) (No3) | 0.00023148 prot_O14975 [extracellular] + pmet_HMR_0297_REV [cytosol] -> 9-eicosenoic acid [cytosol] + ATP [cytosol] + CoA [cytosol] | several | - | SLC27A2 | -
(reversible) (No4) | 0.00023148 prot_P33121 [extracellular] + pmet_HMR_0297_REV [cytosol] -> 9-eicosenoic acid [cytosol] + ATP [cytosol] + CoA [cytosol] | several | - | ACSL1 | -
(reversible) (No5) | 0.00023148 prot_Q9ULC5 [extracellular] + pmet_HMR_0297_REV [cytosol] -> 9-eicosenoic acid [cytosol] + ATP [cytosol] + CoA [cytosol] | several | - | ACSL5 | -
(No2) | 0.0095785 prot_O95573 [extracellular] + pmet_HMR_0297 [cytosol] -> 9-eicosenoyl-CoA [cytosol] + AMP [cytosol] + PPi [cytosol] | several | - | ACSL3 | -
(No3) | 0.0095785 prot_O14975 [extracellular] + pmet_HMR_0297 [cytosol] -> 9-eicosenoyl-CoA [cytosol] + AMP [cytosol] + PPi [cytosol] | several | - | SLC27A2 | -
(No4) | 0.0095785 prot_P33121 [extracellular] + pmet_HMR_0297 [cytosol] -> 9-eicosenoyl-CoA [cytosol] + AMP [cytosol] + PPi [cytosol] | several | - | ACSL1 | -
(No5) | 0.0095785 prot_Q9ULC5 [extracellular] + pmet_HMR_0297 [cytosol] -> 9-eicosenoyl-CoA [cytosol] + AMP [cytosol] + PPi [cytosol] | several | - | ACSL5 | -
(arm) | (8Z,11Z)-eicosadienoyl-CoA + AMP + PPi -> pmet_HMR_0301 | cytosol | - | ACSL4 or ACSL3 or SLC27A2 or ACSL1 or ACSL5 | -
(No1) | 0.00023148 prot_O60488 [extracellular] + pmet_HMR_0301 [cytosol] -> 8,11-eicosadienoic acid [cytosol] + ATP [cytosol] + CoA [cytosol] | several | - | ACSL4 | -
(reversible) (arm) | 8,11-eicosadienoic acid + ATP + CoA -> pmet_HMR_0301_REV | cytosol | - | ACSL4 or ACSL3 or SLC27A2 or ACSL1 or ACSL5 | -
(reversible) (No1) | 0.0095785 prot_O60488 [extracellular] + pmet_HMR_0301_REV [cytosol] -> (8Z,11Z)-eicosadienoyl-CoA [cytosol] + AMP [cytosol] + PPi [cytosol] | several | - | ACSL4 | -
(reversible) (No2) | 0.0095785 prot_O95573 [extracellular] + pmet_HMR_0301_REV [cytosol] -> (8Z,11Z)-eicosadienoyl-CoA [cytosol] + AMP [cytosol] + PPi [cytosol] | several | - | ACSL3 | -
(reversible) (No3) | 0.0095785 prot_O14975 [extracellular] + pmet_HMR_0301_REV [cytosol] -> (8Z,11Z)-eicosadienoyl-CoA [cytosol] + AMP [cytosol] + PPi [cytosol] | several | - | SLC27A2 | -
(reversible) (No4) | 0.0095785 prot_P33121 [extracellular] + pmet_HMR_0301_REV [cytosol] -> (8Z,11Z)-eicosadienoyl-CoA [cytosol] + AMP [cytosol] + PPi [cytosol] | several | - | ACSL1 | -
(reversible) (No5) | 0.0095785 prot_Q9ULC5 [extracellular] + pmet_HMR_0301_REV [cytosol] -> (8Z,11Z)-eicosadienoyl-CoA [cytosol] + AMP [cytosol] + PPi [cytosol] | several | - | ACSL5 | -
(No2) | 0.00023148 prot_O95573 [extracellular] + pmet_HMR_0301 [cytosol] -> 8,11-eicosadienoic acid [cytosol] + ATP [cytosol] + CoA [cytosol] | several | - | ACSL3 | -
(No3) | 0.00023148 prot_O14975 [extracellular] + pmet_HMR_0301 [cytosol] -> 8,11-eicosadienoic acid [cytosol] + ATP [cytosol] + CoA [cytosol] | several | - | SLC27A2 | -
(No4) | 0.00023148 prot_P33121 [extracellular] + pmet_HMR_0301 [cytosol] -> 8,11-eicosadienoic acid [cytosol] + ATP [cytosol] + CoA [cytosol] | several | - | ACSL1 | -
(No5) | 0.00023148 prot_Q9ULC5 [extracellular] + pmet_HMR_0301 [cytosol] -> 8,11-eicosadienoic acid [cytosol] + ATP [cytosol] + CoA [cytosol] | several | - | ACSL5 | -
(arm) | (5Z,8Z,11Z)-eicosatrienoyl-CoA + AMP + H+ + PPi -> pmet_HMR_0305 | cytosol | - | ACSL4 or ACSL3 or SLC27A2 or ACSL1 or ACSL5 | -
(No1) | 0.00023148 prot_O60488 [extracellular] + pmet_HMR_0305 [cytosol] -> ATP [cytosol] + CoA [cytosol] + mead acid [cytosol] | several | - | ACSL4 | -
(reversible) (arm) | ATP + CoA + mead acid -> pmet_HMR_0305_REV | cytosol | - | ACSL4 or ACSL3 or SLC27A2 or ACSL1 or ACSL5 | -
(reversible) (No1) | 0.0095785 prot_O60488 [extracellular] + pmet_HMR_0305_REV [cytosol] -> (5Z,8Z,11Z)-eicosatrienoyl-CoA [cytosol] + AMP [cytosol] + H+ [cytosol] + PPi [cytosol] | several | - | ACSL4 | -
(reversible) (No2) | 0.0095785 prot_O95573 [extracellular] + pmet_HMR_0305_REV [cytosol] -> (5Z,8Z,11Z)-eicosatrienoyl-CoA [cytosol] + AMP [cytosol] + H+ [cytosol] + PPi [cytosol] | several | - | ACSL3 | -
(reversible) (No3) | 0.0095785 prot_O14975 [extracellular] + pmet_HMR_0305_REV [cytosol] -> (5Z,8Z,11Z)-eicosatrienoyl-CoA [cytosol] + AMP [cytosol] + H+ [cytosol] + PPi [cytosol] | several | - | SLC27A2 | -
(reversible) (No4) | 0.0095785 prot_P33121 [extracellular] + pmet_HMR_0305_REV [cytosol] -> (5Z,8Z,11Z)-eicosatrienoyl-CoA [cytosol] + AMP [cytosol] + H+ [cytosol] + PPi [cytosol] | several | - | ACSL1 | -
(reversible) (No5) | 0.0095785 prot_Q9ULC5 [extracellular] + pmet_HMR_0305_REV [cytosol] -> (5Z,8Z,11Z)-eicosatrienoyl-CoA [cytosol] + AMP [cytosol] + H+ [cytosol] + PPi [cytosol] | several | - | ACSL5 | -
(No2) | 0.00023148 prot_O95573 [extracellular] + pmet_HMR_0305 [cytosol] -> ATP [cytosol] + CoA [cytosol] + mead acid [cytosol] | several | - | ACSL3 | -
(No3) | 0.00023148 prot_O14975 [extracellular] + pmet_HMR_0305 [cytosol] -> ATP [cytosol] + CoA [cytosol] + mead acid [cytosol] | several | - | SLC27A2 | -
(No4) | 0.00023148 prot_P33121 [extracellular] + pmet_HMR_0305 [cytosol] -> ATP [cytosol] + CoA [cytosol] + mead acid [cytosol] | several | - | ACSL1 | -
(No5) | 0.00023148 prot_Q9ULC5 [extracellular] + pmet_HMR_0305 [cytosol] -> ATP [cytosol] + CoA [cytosol] + mead acid [cytosol] | several | - | ACSL5 | -
(arm) | AMP + heneicosanoyl-CoA + PPi -> pmet_HMR_0309 | cytosol | - | ACSL4 or ACSL3 or SLC27A2 or ACSL1 or ACSL5 | -
(No1) | 0.00023148 prot_O60488 [extracellular] + pmet_HMR_0309 [cytosol] -> ATP [cytosol] + CoA [cytosol] + henicosanoic acid [cytosol] | several | - | ACSL4 | -
(reversible) (arm) | ATP + CoA + henicosanoic acid -> pmet_HMR_0309_REV | cytosol | - | ACSL4 or ACSL3 or SLC27A2 or ACSL1 or ACSL5 | -
(reversible) (No1) | 0.0095785 prot_O60488 [extracellular] + pmet_HMR_0309_REV [cytosol] -> AMP [cytosol] + heneicosanoyl-CoA [cytosol] + PPi [cytosol] | several | - | ACSL4 | -
(reversible) (No2) | 0.0095785 prot_O95573 [extracellular] + pmet_HMR_0309_REV [cytosol] -> AMP [cytosol] + heneicosanoyl-CoA [cytosol] + PPi [cytosol] | several | - | ACSL3 | -
(reversible) (No3) | 0.0095785 prot_O14975 [extracellular] + pmet_HMR_0309_REV [cytosol] -> AMP [cytosol] + heneicosanoyl-CoA [cytosol] + PPi [cytosol] | several | - | SLC27A2 | -
(reversible) (No4) | 0.0095785 prot_P33121 [extracellular] + pmet_HMR_0309_REV [cytosol] -> AMP [cytosol] + heneicosanoyl-CoA [cytosol] + PPi [cytosol] | several | - | ACSL1 | -
(reversible) (No5) | 0.0095785 prot_Q9ULC5 [extracellular] + pmet_HMR_0309_REV [cytosol] -> AMP [cytosol] + heneicosanoyl-CoA [cytosol] + PPi [cytosol] | several | - | ACSL5 | -
(No2) | 0.00023148 prot_O95573 [extracellular] + pmet_HMR_0309 [cytosol] -> ATP [cytosol] + CoA [cytosol] + henicosanoic acid [cytosol] | several | - | ACSL3 | -
(No3) | 0.00023148 prot_O14975 [extracellular] + pmet_HMR_0309 [cytosol] -> ATP [cytosol] + CoA [cytosol] + henicosanoic acid [cytosol] | several | - | SLC27A2 | -
(No4) | 0.00023148 prot_P33121 [extracellular] + pmet_HMR_0309 [cytosol] -> ATP [cytosol] + CoA [cytosol] + henicosanoic acid [cytosol] | several | - | ACSL1 | -
(No5) | 0.00023148 prot_Q9ULC5 [extracellular] + pmet_HMR_0309 [cytosol] -> ATP [cytosol] + CoA [cytosol] + henicosanoic acid [cytosol] | several | - | ACSL5 | -
(arm) | AMP + docosanoyl-CoA + PPi -> pmet_HMR_0313 | cytosol | - | ACSL4 or ACSL3 or SLC27A2 or ACSL1 or ACSL5 | -
(No1) | 0.00023148 prot_O60488 [extracellular] + pmet_HMR_0313 [cytosol] -> ATP [cytosol] + behenic acid [cytosol] + CoA [cytosol] | several | - | ACSL4 | -
(reversible) (arm) | ATP + behenic acid + CoA -> pmet_HMR_0313_REV | cytosol | - | ACSL4 or ACSL3 or SLC27A2 or ACSL1 or ACSL5 | -
(reversible) (No1) | 0.0095785 prot_O60488 [extracellular] + pmet_HMR_0313_REV [cytosol] -> AMP [cytosol] + docosanoyl-CoA [cytosol] + PPi [cytosol] | several | - | ACSL4 | -
(reversible) (No2) | 0.0095785 prot_O95573 [extracellular] + pmet_HMR_0313_REV [cytosol] -> AMP [cytosol] + docosanoyl-CoA [cytosol] + PPi [cytosol] | several | - | ACSL3 | -
(reversible) (No3) | 0.0095785 prot_O14975 [extracellular] + pmet_HMR_0313_REV [cytosol] -> AMP [cytosol] + docosanoyl-CoA [cytosol] + PPi [cytosol] | several | - | SLC27A2 | -
(reversible) (No4) | 0.0095785 prot_P33121 [extracellular] + pmet_HMR_0313_REV [cytosol] -> AMP [cytosol] + docosanoyl-CoA [cytosol] + PPi [cytosol] | several | - | ACSL1 | -
(reversible) (No5) | 0.0095785 prot_Q9ULC5 [extracellular] + pmet_HMR_0313_REV [cytosol] -> AMP [cytosol] + docosanoyl-CoA [cytosol] + PPi [cytosol] | several | - | ACSL5 | -
(No2) | 0.00023148 prot_O95573 [extracellular] + pmet_HMR_0313 [cytosol] -> ATP [cytosol] + behenic acid [cytosol] + CoA [cytosol] | several | - | ACSL3 | -
(No3) | 0.00023148 prot_O14975 [extracellular] + pmet_HMR_0313 [cytosol] -> ATP [cytosol] + behenic acid [cytosol] + CoA [cytosol] | several | - | SLC27A2 | -
(No4) | 0.00023148 prot_P33121 [extracellular] + pmet_HMR_0313 [cytosol] -> ATP [cytosol] + behenic acid [cytosol] + CoA [cytosol] | several | - | ACSL1 | -
(No5) | 0.00023148 prot_Q9ULC5 [extracellular] + pmet_HMR_0313 [cytosol] -> ATP [cytosol] + behenic acid [cytosol] + CoA [cytosol] | several | - | ACSL5 | -
(arm) | (13Z)-docosenoyl-CoA + AMP + PPi -> pmet_HMR_0319 | cytosol | - | ACSL4 or ACSL3 or SLC27A2 or ACSL1 or ACSL5 | -
(No1) | 0.00023148 prot_O60488 [extracellular] + pmet_HMR_0319 [cytosol] -> ATP [cytosol] + cis-erucic acid [cytosol] + CoA [cytosol] | several | - | ACSL4 | -
(reversible) (arm) | ATP + cis-erucic acid + CoA -> pmet_HMR_0319_REV | cytosol | - | ACSL4 or ACSL3 or SLC27A2 or ACSL1 or ACSL5 | -
(reversible) (No1) | 0.0095785 prot_O60488 [extracellular] + pmet_HMR_0319_REV [cytosol] -> (13Z)-docosenoyl-CoA [cytosol] + AMP [cytosol] + PPi [cytosol] | several | - | ACSL4 | -
(reversible) (No2) | 0.0095785 prot_O95573 [extracellular] + pmet_HMR_0319_REV [cytosol] -> (13Z)-docosenoyl-CoA [cytosol] + AMP [cytosol] + PPi [cytosol] | several | - | ACSL3 | -
(reversible) (No3) | 0.0095785 prot_O14975 [extracellular] + pmet_HMR_0319_REV [cytosol] -> (13Z)-docosenoyl-CoA [cytosol] + AMP [cytosol] + PPi [cytosol] | several | - | SLC27A2 | -
(reversible) (No4) | 0.0095785 prot_P33121 [extracellular] + pmet_HMR_0319_REV [cytosol] -> (13Z)-docosenoyl-CoA [cytosol] + AMP [cytosol] + PPi [cytosol] | several | - | ACSL1 | -
(reversible) (No5) | 0.0095785 prot_Q9ULC5 [extracellular] + pmet_HMR_0319_REV [cytosol] -> (13Z)-docosenoyl-CoA [cytosol] + AMP [cytosol] + PPi [cytosol] | several | - | ACSL5 | -
(No2) | 0.00023148 prot_O95573 [extracellular] + pmet_HMR_0319 [cytosol] -> ATP [cytosol] + cis-erucic acid [cytosol] + CoA [cytosol] | several | - | ACSL3 | -
(No3) | 0.00023148 prot_O14975 [extracellular] + pmet_HMR_0319 [cytosol] -> ATP [cytosol] + cis-erucic acid [cytosol] + CoA [cytosol] | several | - | SLC27A2 | -
(No4) | 0.00023148 prot_P33121 [extracellular] + pmet_HMR_0319 [cytosol] -> ATP [cytosol] + cis-erucic acid [cytosol] + CoA [cytosol] | several | - | ACSL1 | -
(No5) | 0.00023148 prot_Q9ULC5 [extracellular] + pmet_HMR_0319 [cytosol] -> ATP [cytosol] + cis-erucic acid [cytosol] + CoA [cytosol] | several | - | ACSL5 | -
(arm) | (11Z)-docosenoyl-CoA + AMP + PPi -> pmet_HMR_0323 | cytosol | - | ACSL4 or ACSL3 or SLC27A2 or ACSL1 or ACSL5 | -
(No1) | 0.00023148 prot_O60488 [extracellular] + pmet_HMR_0323 [cytosol] -> ATP [cytosol] + cis-cetoleic acid [cytosol] + CoA [cytosol] | several | - | ACSL4 | -
(reversible) (arm) | ATP + cis-cetoleic acid + CoA -> pmet_HMR_0323_REV | cytosol | - | ACSL4 or ACSL3 or SLC27A2 or ACSL1 or ACSL5 | -
(reversible) (No1) | 0.0095785 prot_O60488 [extracellular] + pmet_HMR_0323_REV [cytosol] -> (11Z)-docosenoyl-CoA [cytosol] + AMP [cytosol] + PPi [cytosol] | several | - | ACSL4 | -

Subsystem: Fatty acid activation (cytosolic)